SGB_021 (petemeng/metagenomics-best-practices): 2,4-dinitrotoluene degradation
Organism: an organism or community that the file does not name
3 reactions and 2 genes.

- NAD + CoA + 3-Oxo-2-methylpropanoate → CO2 + NADH + Propionyl-CoA in the cytosol. 2-Methyl-3-oxopropanoate:NAD+ oxidoreductase (CoA-propanoylating) (EC 1.2.1.27), encoded by SGB_021__k141_1197_15 or SGB_021__k141_45155_50.
- H2O + NAD + CoA + 3-Oxo-2-methylpropanoate → H+ + NADH + H2CO3 + Propionyl-CoA in the cytosol. 3-Oxopropanoate:NAD+ oxidoreductase (decarboxylating, CoA-acetylating) (EC 1.2.1.27), encoded by SGB_021__k141_1197_15 or SGB_021__k141_45155_50.
- NAD + CoA + (2S)-2-methyl-3-oxopropanoate → CO2 + NADH + Propionyl-CoA in the cytosol. (S)-Methylmalonate semialdehyde:NAD+ oxidoreductase (CoA-propanoylating) (EC 1.2.1.27), encoded by SGB_021__k141_1197_15 or SGB_021__k141_45155_50.